AGORA2 Escherichia coli KTE188: Steroid metabolism
Organism: Escherichia coli KTE188
3 reactions and 5 genes.

- 25(S)-trihydroxycoprostanoyl-CoA + NAD+ <=> 3a,7a-Dihydroxy-5b-24-oxocholestanoyl-CoA + H+ + NADH in the cytosol. 3alpha,7alpha,24-trihydroxy-5beta-cholestanoyl-CoA oxidoreductase (NAD), encoded by A13M_RS01705 or A13M_RS10145.
- 11-deoxycorticosterone <=> 20-Hydroxy-3-oxopregn-4-en-21-al in the cytosol. 11-Deoxycorticosterone ketol-isomerase, encoded by WP_000724179.1 or A13M_RS08245.
- 3beta-hydroxyandrost-5-en-17-one 3-sulfate(1-) + H2O => 3beta-hydroxyandrost-5-en-17-one + H+ + sulfate in the cytosol. Steryl-Sulfatase (EC 3.1.6.2), encoded by A13M_RS02575. KEGG R03404; MetaNetX MNXR104605.

Genes: A13M_RS01705, A13M_RS10145, WP_000724179.1, A13M_RS08245, A13M_RS02575